One subsystem of Rectum.out.p_ctg.gfa.seq.fa.len.linear.fa.bin.1402 (ParkinsonLab/ChickenGIT_modeling), a genome-scale metabolic model of an organism or community that the file does not name: 5 reactions and 2 genes.

- NADP + 5-10-Methylenetetrahydrofolate <=> NADPH + 5-10-Methenyltetrahydrofolate in the cytosol. 5,10-methylenetetrahydrofolate:NADP+ oxidoreductase (EC 1.5.1.5), encoded by Rectum_out_p_ctg_gfa_seq_fa_len_linear_f_385919_386749.
- H2O + 5-10-Methenyltetrahydrofolate <=> H+ + 10-Formyltetrahydrofolate in the cytosol. 5,10-Methenyltetrahydrofolate 5-hydrolase(decyclizing) (EC 3.5.4.9), encoded by Rectum_out_p_ctg_gfa_seq_fa_len_linear_f_385919_386749.
- ATP + Formate + Tetrahydrofolate => Phosphate + ADP + 10-Formyltetrahydrofolate in the cytosol. Formate:tetrahydrofolate ligase (ADP-forming) (EC 6.3.4.3), encoded by Rectum_out_p_ctg_gfa_seq_fa_len_linear_f_322452_324107.
- H2O + Glycine + 5-10-Methylenetetrahydrofolate <=> Tetrahydrofolate + L-Serine in the cytosol. 5,10-Methylenetetrahydrofolate:glycine hydroxymethyltransferase (EC 2.1.2.1), no gene assigned.
- L-Serine + H4MPT => H2O + Glycine + 5,10-Methylenetetrahydromethanopterin in the cytosol. 5,10-methylenetetrahydromethanopterin:glycine hydroxymethyltransferase (EC 2.1.2.1), no gene assigned. Closed in the default model.

Genes: Rectum_out_p_ctg_gfa_seq_fa_len_linear_f_322452_324107, Rectum_out_p_ctg_gfa_seq_fa_len_linear_f_385919_386749

Subsystem: folate transformations I